KBase model GCF_000015345.1: Glutathione metabolism
Organism: Dichelobacter nodosus VCS1703A
3 reactions and 7 genes.
The model file names no subsystems; reactions are grouped by the subsystem or pathway that their identifiers have in BiGG, VMH, KEGG or MetaCyc, so a group may be only a fragment of its pathway.

1. L-cysteinylglycine dipeptidase (rxn00650_c0), EC 3.4.11.1, 3.4.11.2, 3.4.11.23
   H2O + Cys-Gly <=> Glycine + L-Cysteine  (cytosol)
   Genes: map [DNO_RS03545] or DNO_RS05690 or pepN [DNO_RS00085] or (DNO_RS00055 and DNO_RS00230)
   KEGG R00899

2. gamma-L-Glutamyl-L-cysteine:glycine ligase (ADP-forming) (rxn00351_c0), EC 6.3.2.3
   ATP + Glycine + gamma-Glutamylcysteine => ADP + Phosphate + GSH + H+  (cytosol)
   Genes: gshB [DNO_RS06010]
   KEGG R00497

3. L-Glutamate:L-cysteine gamma-ligase (ADP-forming) (rxn00646_c0), EC 6.3.2.2
   ATP + L-Glutamate + L-Cysteine => ADP + Phosphate + H+ + gamma-Glutamylcysteine  (cytosol)
   Genes: gshA [DNO_RS06005]
   KEGG R00894

Genes: gshB, gshA, map, DNO_RS05690, pepN, DNO_RS00055, DNO_RS00230